Carbohydrates and related molecules in Bifidobacterium scardovii JCM 12489 DSM 13734
Subsystem of EMBL GEMs Bifidobacterium scardovii JCM 12489 DSM 13734, a genome-scale metabolic model of Bifidobacterium scardovii JCM 12489 DSM 13734. It holds 5 reactions and 4 genes.
The model file names no subsystems; reactions are grouped by the subsystem or pathway that their identifiers have in BiGG, VMH, KEGG or MetaCyc, so a group may be only a fragment of its pathway.

1. Arabinose reductase, EC 1.1.1.2, 1.1.1.21
   L-Arabinose + H+ + Nicotinamide adenine dinucleotide phosphate - reduced <=> Nicotinamide adenine dinucleotide phosphate + L Arabinitol  (cytosol)
   Genes: BBSC_RS11470 [WP_033519435_1]

2. Inositol catabolic reactions  lumped
   ATP + 2-Inosose => ADP + Dihydroxyacetone phosphate + 2 H+ + Malonate semialdehyde  (cytosol)

3. Alpha N arabinofuranosidase
   3 H2O + Alpha L Arabinan => 3 L-Arabinose  (extracellular space)
   Genes: arfA [WP_033516495_1] or BBSC_RS02635 [WP_033516497_1]

4. Methyl cis aconitase
   2-Methylcitrate <=> Methylisocitrate  (cytosol)

5. Maltodextrin glucosidase  dextrin
   2 H2O + Dextrin => 2 D-Glucose  (cytosol)
   Genes: BBSC_RS12380 [WP_033519977_1]

Genes: BBSC_RS11470, arfA, BBSC_RS02635, BBSC_RS12380